A KEGG organism pathway
Organism: Massilia sp. NR 4-1 (Prokaryotes > Bacteria > Betaproteobacteria > Massilia) (part 2 of 8)
The steps and any description are KEGG's general ones. This genome's genes are matched to them by orthology.

[Reaction sequence 9]
(4) Adenosyl cobinamide <=> Adenosyl cobinamide phosphate. Adenosyl cobinamide + ATP <=> Adenosyl cobinamide phosphate + ADP (R05221, EC 2.7.1.156). Catalysed by adenosylcobinamide kinase / adenosylcobinamide-phosphate guanylyltransferase: ACZ75_15310. Alternatively: Adenosyl cobinamide + GTP <=> Adenosyl cobinamide phosphate + GDP (R06558, EC 2.7.1.156). Catalysed by adenosylcobinamide kinase / adenosylcobinamide-phosphate guanylyltransferase: ACZ75_15310.
Alternative to steps 3-4: Adenosyl cobyrinate hexaamide <=> Adenosyl cobinamide phosphate. Adenosyl cobyrinate hexaamide + D-1-Aminopropan-2-ol O-phosphate + ATP <=> Adenosyl cobinamide phosphate + ADP + Orthophosphate (R06529, EC 6.3.1.10). Catalysed by cobalamin biosynthesis protein CobC: ACZ75_15320; adenosylcobinamide-phosphate synthase: ACZ75_12485, ACZ75_15315.
(5) Adenosyl cobinamide phosphate <=> Adenosine-GDP-cobinamide. Adenosyl cobinamide phosphate + GTP <=> Adenosine-GDP-cobinamide + Diphosphate (R05222, EC 2.7.7.62). Catalysed by adenosylcobinamide kinase / adenosylcobinamide-phosphate guanylyltransferase: ACZ75_15310.
(6) New starting compound: Dimethylbenzimidazole <=> N1-(5-Phospho-alpha-D-ribosyl)-5,6-dimethylbenzimidazole. Nicotinate D-ribonucleotide + Dimethylbenzimidazole <=> Nicotinate + N1-(5-Phospho-alpha-D-ribosyl)-5,6-dimethylbenzimidazole + H+ (R04148, EC 2.4.2.21). Catalysed by nicotinate-nucleotide--dimethylbenzimidazole phosphoribosyltransferase: ACZ75_15270.
(7) N1-(5-Phospho-alpha-D-ribosyl)-5,6-dimethylbenzimidazole <=> alpha-Ribazole. N1-(5-Phospho-alpha-D-ribosyl)-5,6-dimethylbenzimidazole + H2O <=> alpha-Ribazole + Orthophosphate (R04594, EC 3.1.3.73). Catalysed by alpha-ribazole phosphatase: ACZ75_15280.
(8) Adenosine-GDP-cobinamide + alpha-Ribazole <=> Cobamide coenzyme. Cobamide coenzyme + GMP <=> Adenosine-GDP-cobinamide + alpha-Ribazole (R05223, EC 2.7.8.26). Catalysed by adenosylcobinamide-GDP ribazoletransferase: ACZ75_15275.

[Reaction sequence 10]
(1) GTP <=> 2,5-Diamino-6-(5-phospho-D-ribosylamino)pyrimidin-4(3H)-one. GTP + 4 H2O <=> Formate + 2,5-Diamino-6-(5-phospho-D-ribosylamino)pyrimidin-4(3H)-one + 2 Orthophosphate (R00425, EC 3.5.4.25). Catalysed by GTP cyclohydrolase II: ACZ75_00755; 3,4-dihydroxy 2-butanone 4-phosphate synthase / GTP cyclohydrolase II: ACZ75_10600.
(2) 2,5-Diamino-6-(5-phospho-D-ribosylamino)pyrimidin-4(3H)-one <=> 5-Amino-6-(5'-phosphoribosylamino)uracil. 2,5-Diamino-6-(5-phospho-D-ribosylamino)pyrimidin-4(3H)-one + H2O <=> 5-Amino-6-(5'-phosphoribosylamino)uracil + Ammonia (R03459, EC 3.5.4.26). Catalysed by diaminohydroxyphosphoribosylaminopyrimidine deaminase / 5-amino-6-(5-phosphoribosylamino)uracil reductase: ACZ75_10630.
(3) 5-Amino-6-(5'-phosphoribosylamino)uracil <=> 5-Amino-6-(5'-phospho-D-ribitylamino)uracil. 5-Amino-6-(5'-phospho-D-ribitylamino)uracil + NADP+ <=> 5-Amino-6-(5'-phosphoribosylamino)uracil + NADPH + H+ (R03458, EC 1.1.1.193). Catalysed by diaminohydroxyphosphoribosylaminopyrimidine deaminase / 5-amino-6-(5-phosphoribosylamino)uracil reductase: ACZ75_10630.
(4) 5-Amino-6-(5'-phospho-D-ribitylamino)uracil <=> 5-Amino-6-(1-D-ribitylamino)uracil. 5-Amino-6-(5'-phospho-D-ribitylamino)uracil + H2O <=> 5-Amino-6-(1-D-ribitylamino)uracil + Orthophosphate (R07280, EC 3.1.3.104). Catalysed by FMN hydrolase / 5-amino-6-(5-phospho-D-ribitylamino)uracil phosphatase: ACZ75_21450.
(5) New starting compound: D-Ribulose 5-phosphate <=> L-3,4-Dihydroxybutan-2-one 4-phosphate. D-Ribulose 5-phosphate <=> L-3,4-Dihydroxybutan-2-one 4-phosphate + Formate (R07281, EC 4.1.99.12). Catalysed by 3,4-dihydroxy 2-butanone 4-phosphate synthase: ACZ75_01055; 3,4-dihydroxy 2-butanone 4-phosphate synthase / GTP cyclohydrolase II: ACZ75_10600.
(6) 5-Amino-6-(1-D-ribitylamino)uracil + L-3,4-Dihydroxybutan-2-one 4-phosphate <=> 6,7-Dimethyl-8-(D-ribityl)lumazine. 5-Amino-6-(1-D-ribitylamino)uracil + L-3,4-Dihydroxybutan-2-one 4-phosphate <=> 6,7-Dimethyl-8-(D-ribityl)lumazine + 2 H2O + Orthophosphate (R04457, EC 2.5.1.78). Catalysed by 6,7-dimethyl-8-ribityllumazine synthase: ACZ75_10595.
(7) 6,7-Dimethyl-8-(D-ribityl)lumazine <=> Riboflavin. 2 6,7-Dimethyl-8-(D-ribityl)lumazine <=> Riboflavin + 5-Amino-6-(1-D-ribitylamino)uracil (R00066, EC 2.5.1.9). Catalysed by riboflavin synthase: ACZ75_10625.
(8) Riboflavin <=> FMN. ATP + Riboflavin <=> ADP + FMN (R00549, EC 2.7.1.26). Catalysed by riboflavin kinase / FMN adenylyltransferase: ACZ75_24930.
(9) FMN <=> FAD. ATP + FMN <=> Diphosphate + FAD (R00161, EC 2.7.7.2). Catalysed by riboflavin kinase / FMN adenylyltransferase: ACZ75_24930.

[Reaction sequence 11 (genes listed for only part of it)]
(1) 5-Phospho-alpha-D-ribose 1-diphosphate <=> 1-(5-Phospho-D-ribosyl)-ATP. 1-(5-Phospho-D-ribosyl)-ATP + Diphosphate <=> ATP + 5-Phospho-alpha-D-ribose 1-diphosphate (R01071, EC 2.4.2.17). Catalysed by ATP phosphoribosyltransferase: hisG (ACZ75_19840); ATP phosphoribosyltransferase regulatory subunit: hisZ (ACZ75_26795).
(2) 1-(5-Phospho-D-ribosyl)-ATP <=> Phosphoribosyl-AMP. 1-(5-Phospho-D-ribosyl)-ATP + H2O <=> Phosphoribosyl-AMP + Diphosphate (R04035, EC 3.6.1.31). Catalysed by phosphoribosyl-ATP pyrophosphohydrolase: ACZ75_19885.
(3) Phosphoribosyl-AMP <=> 5-(5-Phospho-D-ribosylaminoformimino)-1-(5-phosphoribosyl)-imidazole-4-carboxamide. Phosphoribosyl-AMP + H2O <=> 5-(5-Phospho-D-ribosylaminoformimino)-1-(5-phosphoribosyl)-imidazole-4-carboxamide (R04037, EC 3.5.4.19). Catalysed by phosphoribosyl-AMP cyclohydrolase: ACZ75_19880.
(4) 5-(5-Phospho-D-ribosylaminoformimino)-1-(5-phosphoribosyl)-imidazole-4-carboxamide <=> N-(5'-Phospho-D-1'-ribulosylformimino)-5-amino-1-(5''-phospho-D-ribosyl)-4-imidazolecarboxamide (R04640, EC 5.3.1.16). Catalysed by phosphoribosylformimino-5-aminoimidazole carboxamide ribotide isomerase: ACZ75_19870.
(5) N-(5'-Phospho-D-1'-ribulosylformimino)-5-amino-1-(5''-phospho-D-ribosyl)-4-imidazolecarboxamide <=> D-erythro-1-(Imidazol-4-yl)glycerol 3-phosphate. N-(5'-Phospho-D-1'-ribulosylformimino)-5-amino-1-(5''-phospho-D-ribosyl)-4-imidazolecarboxamide + L-Glutamine <=> D-erythro-1-(Imidazol-4-yl)glycerol 3-phosphate + 1-(5'-Phosphoribosyl)-5-amino-4-imidazolecarboxamide + L-Glutamate (R04558, EC 4.3.2.10). Catalysed by imidazole glycerol-phosphate synthase subunit HisF: ACZ75_19875; imidazole glycerol-phosphate synthase subunit HisH: hisH (ACZ75_19865).
(6) D-erythro-1-(Imidazol-4-yl)glycerol 3-phosphate <=> 3-(Imidazol-4-yl)-2-oxopropyl phosphate. D-erythro-1-(Imidazol-4-yl)glycerol 3-phosphate <=> 3-(Imidazol-4-yl)-2-oxopropyl phosphate + H2O (R03457, EC 4.2.1.19). Catalysed by imidazoleglycerol-phosphate dehydratase: ACZ75_19860.
(7) 3-(Imidazol-4-yl)-2-oxopropyl phosphate <=> L-Histidinol phosphate. L-Histidinol phosphate + 2-Oxoglutarate <=> 3-(Imidazol-4-yl)-2-oxopropyl phosphate + L-Glutamate (R03243, EC 2.6.1.9). Catalysed by histidinol-phosphate aminotransferase: ACZ75_12085, ACZ75_19855.
(8) L-Histidinol phosphate <=> L-Histidinol. Reaction R03013. No gene is listed for this step.
(9) L-Histidinol <=> L-Histidinal. L-Histidinol + NAD+ <=> L-Histidinal + NADH + H+ (R03012, EC 1.1.1.23). Catalysed by histidinol dehydrogenase: ACZ75_19845.
(10) L-Histidinal <=> L-Histidine. L-Histidinal + H2O + NAD+ <=> L-Histidine + NADH + H+ (R01163, EC 1.1.1.23). Catalysed by histidinol dehydrogenase: ACZ75_19845.

[Reaction sequence 12]
(1) L-Leucine <=> 4-Methyl-2-oxopentanoate. L-Leucine + 2-Oxoglutarate <=> 4-Methyl-2-oxopentanoate + L-Glutamate (R01090, EC 2.6.1.42). Catalysed by branched-chain amino acid aminotransferase: ACZ75_10270.
(2) 4-Methyl-2-oxopentanoate + Enzyme N6-(lipoyl)lysine => [Dihydrolipoyllysine-residue (2-methylpropanoyl)transferase] S-(3-methylbutanoyl)dihydrolipoyllysine. 4-Methyl-2-oxopentanoate + Thiamin diphosphate <=> 3-Methyl-1-hydroxybutyl-ThPP + CO2 (R07601, EC 1.2.4.4). Catalysed by 2-oxoisovalerate dehydrogenase E1 component subunit alpha: ACZ75_03975; 2-oxoisovalerate dehydrogenase E1 component subunit beta: ACZ75_03980. Then: 3-Methyl-1-hydroxybutyl-ThPP + Enzyme N6-(lipoyl)lysine <=> [Dihydrolipoyllysine-residue (2-methylpropanoyl)transferase] S-(3-methylbutanoyl)dihydrolipoyllysine + Thiamin diphosphate (R07602, EC 1.2.4.4). Catalysed by 2-oxoisovalerate dehydrogenase E1 component subunit alpha: ACZ75_03975; 2-oxoisovalerate dehydrogenase E1 component subunit beta: ACZ75_03980.
(3) [Dihydrolipoyllysine-residue (2-methylpropanoyl)transferase] S-(3-methylbutanoyl)dihydrolipoyllysine <=> 3-Methylbutanoyl-CoA + Enzyme N6-(dihydrolipoyl)lysine. 3-Methylbutanoyl-CoA + Enzyme N6-(dihydrolipoyl)lysine <=> CoA + [Dihydrolipoyllysine-residue (2-methylpropanoyl)transferase] S-(3-methylbutanoyl)dihydrolipoyllysine (R04097, EC 2.3.1.168). Catalysed by 2-oxoisovalerate dehydrogenase E2 component (dihydrolipoyl transacylase): ACZ75_03985.
(4) Enzyme N6-(dihydrolipoyl)lysine <=> Enzyme N6-(lipoyl)lysine. Reaction R07618 (ACZ75_03990, ACZ75_19950, ACZ75_24525, ACZ75_26660), as in step 6 of reaction sequence 3.
(5) From the product of step 3: 3-Methylbutanoyl-CoA <=> 3-Methylcrotonyl-CoA. 3-Methylbutanoyl-CoA + FAD <=> 3-Methylcrotonyl-CoA + FADH2 (R04095, EC 1.3.8.4, 1.3.8.7). Catalysed by acyl-CoA dehydrogenase: ACZ75_07665, ACZ75_11795; isovaleryl-CoA dehydrogenase: ACZ75_19710.
(6) 3-Methylcrotonyl-CoA <=> 3-Methylglutaconyl-CoA. ATP + 3-Methylcrotonyl-CoA + HCO3- <=> ADP + Orthophosphate + 3-Methylglutaconyl-CoA (R04138, EC 6.4.1.4). Catalysed by 3-methylcrotonyl-CoA carboxylase alpha subunit: ACZ75_19565; 3-methylcrotonyl-CoA carboxylase beta subunit: ACZ75_19595.
(7) 3-Methylglutaconyl-CoA <=> (S)-3-Hydroxy-3-methylglutaryl-CoA. (S)-3-Hydroxy-3-methylglutaryl-CoA <=> 3-Methylglutaconyl-CoA + H2O (R02085, EC 4.2.1.18). Catalysed by methylglutaconyl-CoA hydratase: ACZ75_19590.
(8) (S)-3-Hydroxy-3-methylglutaryl-CoA <=> Acetoacetate. (S)-3-Hydroxy-3-methylglutaryl-CoA <=> Acetyl-CoA + Acetoacetate (R01360, EC 4.1.3.4). Catalysed by hydroxymethylglutaryl-CoA lyase: ACZ75_19555.

[Reaction sequence 13]
(1) Oxaloacetate <=> Phosphoenolpyruvate. GTP + Oxaloacetate <=> GDP + Phosphoenolpyruvate + CO2 (R00431, EC 4.1.1.32). Catalysed by phosphoenolpyruvate carboxykinase (GTP): ACZ75_20145. Alternatively: ITP + Oxaloacetate <=> IDP + Phosphoenolpyruvate + CO2 (R00726, EC 4.1.1.32). Catalysed by phosphoenolpyruvate carboxykinase (GTP): ACZ75_20145.
(2) Phosphoenolpyruvate <=> 2-Phospho-D-glycerate. Reaction R00658 (eno), as in step 9 of reaction sequence 7.
(3) 2-Phospho-D-glycerate <=> 3-Phospho-D-glycerate. Reaction R01518 (gpmA, ACZ75_14745), as in step 8 of reaction sequence 7.
(4) 3-Phospho-D-glycerate <=> 3-Phospho-D-glyceroyl phosphate. Reaction R01512 (ACZ75_22080), as in step 7 of reaction sequence 7.
(5) 3-Phospho-D-glyceroyl phosphate <=> D-Glyceraldehyde 3-phosphate. Reaction R01061 (gapA), as in step 6 of reaction sequence 7.
(6) D-Glyceraldehyde 3-phosphate <=> Glycerone phosphate. Reaction R01015 (ACZ75_00595), as in step 5 of reaction sequence 7.
(7) Glycerone phosphate + D-Glyceraldehyde 3-phosphate <=> D-Fructose 1,6-bisphosphate. Reaction R01068 (ACZ75_22090), as in step 4 of reaction sequence 7.
(8) D-Fructose 1,6-bisphosphate <=> D-Fructose 6-phosphate. D-Fructose 1,6-bisphosphate + H2O <=> D-Fructose 6-phosphate + Orthophosphate (R00762, EC 3.1.3.11). Catalysed by fructose-1,6-bisphosphatase I: ACZ75_23970.

[Reaction sequence 14]
(1) Chorismate <=> 4-Hydroxybenzoate. 4-Hydroxybenzoate + Pyruvate <=> Chorismate (R01302, EC 4.1.3.40). Catalysed by chorismate lyase: ACZ75_23020.
(2) 4-Hydroxybenzoate + all-trans-Polyprenyl diphosphate <=> 4-Hydroxy-3-polyprenylbenzoate. all-trans-Polyprenyl diphosphate + 4-Hydroxybenzoate <=> 4-Hydroxy-3-polyprenylbenzoate + Diphosphate (R05000, EC 2.5.1.39). Catalysed by 4-hydroxybenzoate polyprenyltransferase: ACZ75_14365.
(3) 4-Hydroxy-3-polyprenylbenzoate <=> 2-Polyprenylphenol. 2-Polyprenylphenol + CO2 <=> 4-Hydroxy-3-polyprenylbenzoate (R04985, EC 4.1.1.98). Catalysed by 4-hydroxy-3-polyprenylbenzoate decarboxylase: ACZ75_10565; flavin prenyltransferase: ACZ75_19730.
(4) 2-Polyprenylphenol <=> 2-Polyprenyl-6-hydroxyphenol. 2-Polyprenylphenol + NADPH + H+ + Oxygen <=> 2-Polyprenyl-6-hydroxyphenol + NADP+ + H2O (R08768, EC 1.14.13.240). Catalysed by 2-polyprenylphenol 6-hydroxylase: ACZ75_15465.
(5) 2-Polyprenyl-6-hydroxyphenol <=> 2-Polyprenyl-6-methoxyphenol. 2-Polyprenyl-6-hydroxyphenol + S-Adenosyl-L-methionine <=> 2-Polyprenyl-6-methoxyphenol + S-Adenosyl-L-homocysteine (R08769, EC 2.1.1.222). Catalysed by 2-polyprenyl-6-hydroxyphenyl methylase / 3-demethylubiquinone-9 3-methyltransferase: ACZ75_12115.
(6) 2-Polyprenyl-6-methoxyphenol <=> 2-Methoxy-6-all-trans-polyprenyl-1,4-benzoquinol. 2-Polyprenyl-6-methoxyphenol + Oxygen <=> 2-Methoxy-6-all-trans-polyprenyl-1,4-benzoquinol + H2O (R12658, EC 1.14.13.-). Catalysed by 2-octaprenyl-6-methoxyphenol hydroxylase: ACZ75_21395.
(7) 2-Methoxy-6-all-trans-polyprenyl-1,4-benzoquinol <=> 5-Methoxy-2-methyl-3-(all-trans-polyprenyl)benzene-1,4-diol. S-Adenosyl-L-methionine + 2-Methoxy-6-all-trans-polyprenyl-1,4-benzoquinol <=> S-Adenosyl-L-homocysteine + 5-Methoxy-2-methyl-3-(all-trans-polyprenyl)benzene-1,4-diol (R09737, EC 2.1.1.201). Catalysed by demethylmenaquinone methyltransferase / 2-methoxy-6-polyprenyl-1,4-benzoquinol methylase: ACZ75_16190.
(8) 5-Methoxy-2-methyl-3-(all-trans-polyprenyl)benzene-1,4-diol <=> 3-Demethylubiquinol. 5-Methoxy-2-methyl-3-(all-trans-polyprenyl)benzene-1,4-diol + Reduced acceptor + Oxygen <=> 3-Demethylubiquinol + Acceptor + H2O (R12067, EC 1.14.99.60). Catalysed by 3-demethoxyubiquinol 3-hydroxylase: ACZ75_14820.
(9) 3-Demethylubiquinol <=> Ubiquinol. S-Adenosyl-L-methionine + 3-Demethylubiquinol <=> S-Adenosyl-L-homocysteine + Ubiquinol (R12657, EC 2.1.1.64). Catalysed by 2-polyprenyl-6-hydroxyphenyl methylase / 3-demethylubiquinone-9 3-methyltransferase: ACZ75_12115.

[Reaction sequence 15]
(1) ADP <=> dADP. dADP + Thioredoxin disulfide + H2O <=> Thioredoxin + ADP (R02017, EC 1.17.4.1). Catalysed by ribonucleoside-diphosphate reductase alpha chain: ACZ75_22950; ribonucleoside-diphosphate reductase beta chain: ACZ75_22955.
(2) dADP <=> dATP. ATP + dADP <=> ADP + dATP (R01137, EC 2.7.4.6). Catalysed by nucleoside-diphosphate kinase: ACZ75_26730.
(3) New starting compound: GDP <=> dGDP. dGDP + Thioredoxin disulfide + H2O <=> GDP + Thioredoxin (R02019, EC 1.17.4.1). Catalysed by ribonucleoside-diphosphate reductase alpha chain: ACZ75_22950; ribonucleoside-diphosphate reductase beta chain: ACZ75_22955.
(4) dGDP <=> dGTP. ATP + dGDP <=> ADP + dGTP (R01857, EC 2.7.4.6). Catalysed by nucleoside-diphosphate kinase: ACZ75_26730.
(5) New starting compound: CDP <=> dCDP. dCDP + Thioredoxin disulfide + H2O <=> Thioredoxin + CDP (R02024, EC 1.17.4.1). Catalysed by ribonucleoside-diphosphate reductase alpha chain: ACZ75_22950; ribonucleoside-diphosphate reductase beta chain: ACZ75_22955.
(6) dCDP <=> dCTP. ATP + dCDP <=> ADP + dCTP (R02326, EC 2.7.4.6). Catalysed by nucleoside-diphosphate kinase: ACZ75_26730.
(7) New starting compound: UDP <=> dUDP. dUDP + Thioredoxin disulfide + H2O <=> Thioredoxin + UDP (R02018, EC 1.17.4.1). Catalysed by ribonucleoside-diphosphate reductase alpha chain: ACZ75_22950; ribonucleoside-diphosphate reductase beta chain: ACZ75_22955.
(8) dUDP <=> dUTP. ATP + dUDP <=> ADP + dUTP (R02331, EC 2.7.4.6). Catalysed by nucleoside-diphosphate kinase: ACZ75_26730.

[Reaction sequence 16]
(1) Chorismate <=> 4-Hydroxybenzoate. Reaction R01302 (ACZ75_23020), as in step 1 of reaction sequence 14.
(2) 4-Hydroxybenzoate + all-trans-Polyprenyl diphosphate <=> 4-Hydroxy-3-polyprenylbenzoate. Reaction R05000 (ACZ75_14365), as in step 2 of reaction sequence 14.
(3) 4-Hydroxy-3-polyprenylbenzoate <=> 2-Polyprenylphenol. Reaction R04985 (ACZ75_10565, ACZ75_19730), as in step 3 of reaction sequence 14.
(4) 2-Polyprenylphenol <=> 2-Polyprenyl-6-hydroxyphenol. 2-Polyprenylphenol + Prephenate + Acceptor <=> 2-Polyprenyl-6-hydroxyphenol + Phenylpyruvate + CO2 + Reduced acceptor (R13439, EC 1.97.1.15). Catalysed by 2-(all-trans-polyprenyl)phenol 6-hydroxylase (prephenate) UbiU: ACZ75_02290; 2-(all-trans-polyprenyl)phenol 6-hydroxylase (prephenate) UbiV: ACZ75_02295.
(5) 2-Polyprenyl-6-hydroxyphenol <=> 2-Polyprenyl-6-methoxyphenol. Reaction R08769 (ACZ75_12115), as in step 5 of reaction sequence 14.
(6) 2-Polyprenyl-6-methoxyphenol <=> 2-Methoxy-6-all-trans-polyprenyl-1,4-benzoquinol. 2-Polyprenyl-6-methoxyphenol + Prephenate + Acceptor <=> 2-Methoxy-6-all-trans-polyprenyl-1,4-benzoquinol + Phenylpyruvate + CO2 + Reduced acceptor (R13440, EC 1.97.1.15). Catalysed by 2-(all-trans-polyprenyl)phenol 6-hydroxylase (prephenate) UbiU: ACZ75_02290; 2-(all-trans-polyprenyl)phenol 6-hydroxylase (prephenate) UbiV: ACZ75_02295.
(7) 2-Methoxy-6-all-trans-polyprenyl-1,4-benzoquinol <=> 5-Methoxy-2-methyl-3-(all-trans-polyprenyl)benzene-1,4-diol. Reaction R09737 (ACZ75_16190), as in step 7 of reaction sequence 14.
(8) 5-Methoxy-2-methyl-3-(all-trans-polyprenyl)benzene-1,4-diol <=> 3-Demethylubiquinol. 5-Methoxy-2-methyl-3-(all-trans-polyprenyl)benzene-1,4-diol + Prephenate + Acceptor <=> 3-Demethylubiquinol + Phenylpyruvate + CO2 + Reduced acceptor (R13441, EC 1.97.1.15). Catalysed by 2-(all-trans-polyprenyl)phenol 6-hydroxylase (prephenate) UbiU: ACZ75_02290; 2-(all-trans-polyprenyl)phenol 6-hydroxylase (prephenate) UbiV: ACZ75_02295.
(9) 3-Demethylubiquinol <=> Ubiquinol. Reaction R12657 (ACZ75_12115), as in step 9 of reaction sequence 14.

[Reaction sequence 17]
(1) GTP <=> Formamidopyrimidine nucleoside triphosphate. Reaction R00428 (ACZ75_20430), as in step 1 of reaction sequence 2.
(2) Formamidopyrimidine nucleoside triphosphate <=> 2,5-Diaminopyrimidine nucleoside triphosphate. Reaction R05046 (ACZ75_20430), as in step 2 of reaction sequence 2.
(3) 2,5-Diaminopyrimidine nucleoside triphosphate <=> 2,5-Diamino-6-(5'-triphosphoryl-3',4'-trihydroxy-2'-oxopentyl)-amino-4-oxopyrimidine. Reaction R05048 (ACZ75_20430), as in step 3 of reaction sequence 2.
(4) 2,5-Diamino-6-(5'-triphosphoryl-3',4'-trihydroxy-2'-oxopentyl)-amino-4-oxopyrimidine <=> 7,8-Dihydroneopterin 3'-triphosphate. Reaction R04639 (ACZ75_20430), as in step 4 of reaction sequence 2.
(5) 7,8-Dihydroneopterin 3'-triphosphate <=> 6-Carboxy-5,6,7,8-tetrahydropterin. 7,8-Dihydroneopterin 3'-triphosphate + H2O <=> 6-Carboxy-5,6,7,8-tetrahydropterin + Acetaldehyde + Triphosphate (R09959, EC 4.1.2.50). Catalysed by 6-pyruvoyltetrahydropterin/6-carboxytetrahydropterin synthase: ACZ75_04905.
(6) 6-Carboxy-5,6,7,8-tetrahydropterin <=> 7-Carboxy-7-carbaguanine. 6-Carboxy-5,6,7,8-tetrahydropterin <=> 7-Carboxy-7-carbaguanine + Ammonia (R10002, EC 4.3.99.3). Catalysed by 7-carboxy-7-deazaguanine synthase: ACZ75_04900.
(7) 7-Carboxy-7-carbaguanine <=> 7-Cyano-7-carbaguanine. 2 ATP + Ammonia + 7-Carboxy-7-carbaguanine <=> 2 AMP + 2 Diphosphate + 7-Cyano-7-carbaguanine (R09978, EC 6.3.4.20). Catalysed by 7-cyano-7-deazaguanine synthase: ACZ75_15875.
(8) 7-Cyano-7-carbaguanine <=> 7-Aminomethyl-7-carbaguanine. 7-Aminomethyl-7-carbaguanine + 2 NADP+ <=> 7-Cyano-7-carbaguanine + 2 NADPH + 2 H+ (R07605, EC 1.7.1.13). Catalysed by 7-cyano-7-deazaguanine reductase: ACZ75_16220.

[Reaction sequence 18]
(1) Oxaloacetate + Propanoyl-CoA <=> 2-Methylcitrate. 2-Methylcitrate + CoA <=> Propanoyl-CoA + Oxaloacetate + H2O (R00931, EC 2.3.3.5). Catalysed by 2-methylcitrate synthase: ACZ75_11445.
(2) 2-Methylcitrate <=> 2-Methyl-trans-aconitate. 2-Methylcitrate <=> 2-Methyl-trans-aconitate + H2O (R11263, EC 4.2.1.117). Catalysed by 2-methylcitrate dehydratase (2-methyl-trans-aconitate forming): ACZ75_11440.
(3) 2-Methyl-trans-aconitate <=> (Z)-But-2-ene-1,2,3-tricarboxylate (R11264, EC 5.3.3.-). Catalysed by 2-methylaconitate isomerase: ACZ75_11435.
(4) (Z)-But-2-ene-1,2,3-tricarboxylate <=> (2S,3R)-3-Hydroxybutane-1,2,3-tricarboxylate. (2S,3R)-3-Hydroxybutane-1,2,3-tricarboxylate <=> (Z)-But-2-ene-1,2,3-tricarboxylate + H2O (R04425, EC 4.2.1.99). Catalysed by aconitate hydratase A / 2-methylisocitrate dehydratase: acnA.
(5) (2S,3R)-3-Hydroxybutane-1,2,3-tricarboxylate <=> Succinate. (2S,3R)-3-Hydroxybutane-1,2,3-tricarboxylate <=> Pyruvate + Succinate (R00409, EC 4.1.3.30). Catalysed by isocitrate/methylisocitrate lyase: ACZ75_01630; methylisocitrate lyase: prpB (ACZ75_11450).
(6) Succinate <=> Fumarate. Reaction R02164 (ACZ75_26600, sdhB, ACZ75_26590, ACZ75_26595), as in step 8 of reaction sequence 3.
(7) Fumarate <=> (S)-Malate. Reaction R01082 (ACZ75_12935, ACZ75_12300), as in step 9 of reaction sequence 3.
(8) (S)-Malate <=> Oxaloacetate. Reaction R00342 (ACZ75_26580), as in step 10 of reaction sequence 3.

[Reaction sequence 19]
(1) Phosphoenolpyruvate + D-Erythrose 4-phosphate <=> 2-Dehydro-3-deoxy-D-arabino-heptonate 7-phosphate. Phosphoenolpyruvate + D-Erythrose 4-phosphate + H2O <=> 2-Dehydro-3-deoxy-D-arabino-heptonate 7-phosphate + Orthophosphate (R01826, EC 2.5.1.54). Catalysed by 3-deoxy-7-phosphoheptulonate synthase: ACZ75_13165, ACZ75_23495.
(2) 2-Dehydro-3-deoxy-D-arabino-heptonate 7-phosphate <=> 3-Dehydroquinate. 2-Dehydro-3-deoxy-D-arabino-heptonate 7-phosphate <=> 3-Dehydroquinate + Orthophosphate (R03083, EC 4.2.3.4). Catalysed by 3-dehydroquinate synthase: aroB (ACZ75_04290); shikimate kinase / 3-dehydroquinate synthase: ACZ75_16420.
(3) 3-Dehydroquinate <=> 3-Dehydroshikimate. 3-Dehydroquinate <=> 3-Dehydroshikimate + H2O (R03084, EC 4.2.1.10). Catalysed by 3-dehydroquinate dehydratase II: ACZ75_22995.
(4) 3-Dehydroshikimate <=> Shikimate. Shikimate + NADP+ <=> 3-Dehydroshikimate + NADPH + H+ (R02413, EC 1.1.1.25). Catalysed by shikimate dehydrogenase: aroE (ACZ75_23035).
(5) Shikimate <=> Shikimate 3-phosphate. ATP + Shikimate <=> ADP + Shikimate 3-phosphate (R02412, EC 2.7.1.71). Catalysed by shikimate kinase / 3-dehydroquinate synthase: ACZ75_16420.
(6) Shikimate 3-phosphate <=> 5-O-(1-Carboxyvinyl)-3-phosphoshikimate. Phosphoenolpyruvate + Shikimate 3-phosphate <=> Orthophosphate + 5-O-(1-Carboxyvinyl)-3-phosphoshikimate (R03460, EC 2.5.1.19). Catalysed by 3-phosphoshikimate 1-carboxyvinyltransferase: ACZ75_12075.
(7) 5-O-(1-Carboxyvinyl)-3-phosphoshikimate <=> Chorismate. 5-O-(1-Carboxyvinyl)-3-phosphoshikimate <=> Chorismate + Orthophosphate (R01714, EC 4.2.3.5). Catalysed by chorismate synthase: ACZ75_06970.

[Reaction sequence 20]
(1) D-Fructose 6-phosphate <=> D-Glucosamine 6-phosphate. L-Glutamine + D-Fructose 6-phosphate <=> L-Glutamate + D-Glucosamine 6-phosphate (R00768, EC 2.6.1.16). Catalysed by glutamine---fructose-6-phosphate transaminase (isomerizing): ACZ75_12395, ACZ75_19110.
(2) D-Glucosamine 6-phosphate <=> alpha-D-Glucosamine 1-phosphate. alpha-D-Glucosamine 1-phosphate <=> D-Glucosamine 6-phosphate (R02060, EC 5.4.2.10). Catalysed by phosphoglucosamine mutase: glmM (ACZ75_09225).
(3) alpha-D-Glucosamine 1-phosphate <=> N-Acetyl-alpha-D-glucosamine 1-phosphate. Acetyl-CoA + alpha-D-Glucosamine 1-phosphate <=> CoA + N-Acetyl-alpha-D-glucosamine 1-phosphate (R05332, EC 2.3.1.157). Catalysed by bifunctional UDP-N-acetylglucosamine pyrophosphorylase / glucosamine-1-phosphate N-acetyltransferase: glmU (ACZ75_19055).
(4) N-Acetyl-alpha-D-glucosamine 1-phosphate <=> UDP-N-acetyl-alpha-D-glucosamine. UTP + N-Acetyl-alpha-D-glucosamine 1-phosphate <=> Diphosphate + UDP-N-acetyl-alpha-D-glucosamine (R00416, EC 2.7.7.23). Catalysed by bifunctional UDP-N-acetylglucosamine pyrophosphorylase / glucosamine-1-phosphate N-acetyltransferase: glmU.
(5) UDP-N-acetyl-alpha-D-glucosamine <=> UDP-N-acetyl-3-(1-carboxyvinyl)-D-glucosamine. Phosphoenolpyruvate + UDP-N-acetyl-alpha-D-glucosamine <=> UDP-N-acetyl-3-(1-carboxyvinyl)-D-glucosamine + Orthophosphate (R00660, EC 2.5.1.7). Catalysed by UDP-N-acetylglucosamine 1-carboxyvinyltransferase: ACZ75_19835.
(6) UDP-N-acetyl-3-(1-carboxyvinyl)-D-glucosamine <=> UDP-N-acetylmuramate. UDP-N-acetylmuramate + NAD+ <=> UDP-N-acetyl-3-(1-carboxyvinyl)-D-glucosamine + NADH + H+ (R03191, EC 1.3.1.98). Catalysed by UDP-N-acetylmuramate dehydrogenase: ACZ75_11250. Alternatively: UDP-N-acetylmuramate + NADP+ <=> UDP-N-acetyl-3-(1-carboxyvinyl)-D-glucosamine + NADPH + H+ (R03192, EC 1.3.1.98). Catalysed by UDP-N-acetylmuramate dehydrogenase: ACZ75_11250.

[Reaction sequence 21]
(1) Chorismate <=> Anthranilate. Chorismate + Ammonia <=> Anthranilate + Pyruvate + H2O (R00985, EC 4.1.3.27). Catalysed by anthranilate synthase component I: ACZ75_15410; anthranilate synthase component II: ACZ75_15415. Alternatively: Chorismate + L-Glutamine <=> Anthranilate + Pyruvate + L-Glutamate (R00986, EC 4.1.3.27). Catalysed by anthranilate synthase component I: ACZ75_15410; anthranilate synthase component II: ACZ75_15415.
(2) Anthranilate <=> N-(5-Phospho-D-ribosyl)anthranilate. N-(5-Phospho-D-ribosyl)anthranilate + Diphosphate <=> Anthranilate + 5-Phospho-alpha-D-ribose 1-diphosphate (R01073, EC 2.4.2.18). Catalysed by anthranilate phosphoribosyltransferase: trpD (ACZ75_15420).
(3) N-(5-Phospho-D-ribosyl)anthranilate <=> 1-(2-Carboxyphenylamino)-1-deoxy-D-ribulose 5-phosphate (R03509, EC 5.3.1.24). Catalysed by phosphoribosylanthranilate isomerase: ACZ75_26025.
(4) 1-(2-Carboxyphenylamino)-1-deoxy-D-ribulose 5-phosphate <=> Indoleglycerol phosphate. 1-(2-Carboxyphenylamino)-1-deoxy-D-ribulose 5-phosphate <=> Indoleglycerol phosphate + CO2 + H2O (R03508, EC 4.1.1.48). Catalysed by indole-3-glycerol phosphate synthase: trpC (ACZ75_15430).
(5) Indoleglycerol phosphate <=> L-Tryptophan. L-Serine + Indoleglycerol phosphate <=> L-Tryptophan + D-Glyceraldehyde 3-phosphate + H2O (R02722, EC 4.2.1.20). Catalysed by tryptophan synthase alpha chain: ACZ75_26035; tryptophan synthase beta chain: ACZ75_26030.

[Reaction sequence 22]
(1) Uracil <=> 5,6-Dihydrouracil. 5,6-Dihydrouracil + NAD+ <=> Uracil + NADH + H+ (R00977, EC 1.3.1.1). Catalysed by dihydropyrimidine dehydrogenase (NAD+) subunit PreT: ACZ75_13650; dihydropyrimidine dehydrogenase (NAD+) subunit PreA: ACZ75_13645.
(2) 5,6-Dihydrouracil <=> 3-Ureidopropionate. 5,6-Dihydrouracil + H2O <=> 3-Ureidopropionate (R02269, EC 3.5.2.2). Catalysed by dihydropyrimidinase: ACZ75_13635.
(3) 3-Ureidopropionate <=> beta-Alanine. 3-Ureidopropionate + H2O <=> beta-Alanine + CO2 + Ammonia (R00905, EC 3.5.1.6). Catalysed by beta-ureidopropionase / N-carbamoyl-L-amino-acid hydrolase: ACZ75_13615, ACZ75_13630.
(4) New starting compound: Thymine <=> (R)-5,6-Dihydrothymine. (R)-5,6-Dihydrothymine + NAD+ <=> Thymine + NADH + H+ (R11026, EC 1.3.1.1). Catalysed by dihydropyrimidine dehydrogenase (NAD+) subunit PreT: ACZ75_13650; dihydropyrimidine dehydrogenase (NAD+) subunit PreA: ACZ75_13645.
(5) (R)-5,6-Dihydrothymine <=> (R)-3-Ureidoisobutyrate. (R)-5,6-Dihydrothymine + H2O <=> (R)-3-Ureidoisobutyrate (R03055, EC 3.5.2.2). Catalysed by dihydropyrimidinase: ACZ75_13635.
(6) (R)-3-Ureidoisobutyrate <=> (R)-3-Amino-2-methylpropanoate. (R)-3-Ureidoisobutyrate + H2O <=> (R)-3-Amino-2-methylpropanoate + CO2 + Ammonia (R04666, EC 3.5.1.6). Catalysed by beta-ureidopropionase / N-carbamoyl-L-amino-acid hydrolase: ACZ75_13615, ACZ75_13630.

[Reaction sequence 23]
(1) Acetyl-CoA + Oxaloacetate <=> Citrate. Reaction R00351 (ACZ75_04515, ACZ75_11500, gltA, ACZ75_11445), as in step 1 of reaction sequence 3.
(2) Citrate <=> cis-Aconitate. Reaction R01325 (acnA), as in step 2 of reaction sequence 3.
(3) cis-Aconitate <=> Isocitrate. Reaction R01900 (acnA), as in step 2 of reaction sequence 3.
(4) Isocitrate <=> Glyoxylate. Isocitrate <=> Succinate + Glyoxylate (R00479, EC 4.1.3.1). Catalysed by isocitrate/methylisocitrate lyase: ACZ75_01630.
(5) Acetyl-CoA + Glyoxylate <=> (S)-Malate. (S)-Malate + CoA <=> Acetyl-CoA + H2O + Glyoxylate (R00472, EC 2.3.3.9). Catalysed by malate synthase: ACZ75_06925.
(6) (S)-Malate <=> Oxaloacetate. Reaction R00342 (ACZ75_26580), as in step 10 of reaction sequence 3.

[Reaction sequence 24]
(1) L-Aspartate <=> 4-Phospho-L-aspartate. Reaction R00480 (ACZ75_08815), as in step 1 of reaction sequence 8.
(2) 4-Phospho-L-aspartate <=> L-Aspartate 4-semialdehyde. Reaction R02291 (ACZ75_26010), as in step 2 of reaction sequence 8.
(3) L-Aspartate 4-semialdehyde <=> L-Homoserine. L-Homoserine + NAD+ <=> L-Aspartate 4-semialdehyde + NADH + H+ (R01773, EC 1.1.1.3). Catalysed by homoserine dehydrogenase: ACZ75_26265. Alternatively: L-Homoserine + NADP+ <=> L-Aspartate 4-semialdehyde + NADPH + H+ (R01775, EC 1.1.1.3). Catalysed by homoserine dehydrogenase: ACZ75_26265.
(4) L-Homoserine <=> O-Phospho-L-homoserine. ATP + L-Homoserine <=> ADP + O-Phospho-L-homoserine (R01771, EC 2.7.1.39). Catalysed by homoserine kinase type II: ACZ75_14605.
(5) O-Phospho-L-homoserine <=> L-Threonine. O-Phospho-L-homoserine + H2O <=> L-Threonine + Orthophosphate (R01466, EC 4.2.3.1). Catalysed by threonine synthase: ACZ75_06205.

[Reaction sequence 25]
(1) Nitrate <=> Nitrite. Nitrite + Acceptor + H2O <=> Nitrate + Reduced acceptor (R00798, EC 1.7.99.-). Catalysed by nitrate reductase / nitrite oxidoreductase, alpha subunit: narZ (ACZ75_02410); nitrate reductase / nitrite oxidoreductase, beta subunit: narH (ACZ75_02415); assimilatory nitrate reductase catalytic subunit: ACZ75_21845; nitrate reductase gamma subunit: ACZ75_02425; nitrate reductase (cytochrome): ACZ75_05560; nitrate reductase (cytochrome), electron transfer subunit: ACZ75_05565.
Alternative to step 1: Nitrate <=> Nitrite. 2 Ferrocytochrome + Nitrate <=> 2 Ferricytochrome + Nitrite + H2O (R03071, EC 1.9.6.1). Catalysed by nitrate reductase (cytochrome): ACZ75_05560.
(2) Nitrite <=> Nitric oxide. Nitric oxide + H2O + Ferricytochrome c <=> Nitrite + Ferrocytochrome c + H+ (R00783, EC 1.7.2.1). Catalysed by nitrite reductase (NO-forming): ACZ75_02345. Alternatively: Nitric oxide + H2O + Oxidized azurin <=> Nitrite + Reduced azurin + H+ (R00785, EC 1.7.2.1). Catalysed by nitrite reductase (NO-forming): ACZ75_02345.
(3) Nitric oxide <=> Nitrous oxide. 2 Nitric oxide + 2 Ferrocytochrome c + 2 H+ <=> Nitrous oxide + 2 Ferricytochrome c + H2O (R00294, EC 1.7.2.5). Catalysed by nitric oxide reductase subunit C: ACZ75_05575; nitric oxide reductase subunit B: ACZ75_02360, ACZ75_05580.
(4) Nitrous oxide <=> Nitrogen. Nitrogen + 2 Ferricytochrome c + H2O <=> Nitrous oxide + 2 Ferrocytochrome c + 2 H+ (R02804, EC 1.7.2.4). Catalysed by nitrous-oxide reductase: ACZ75_02130.

This pathway is Metabolic pathways - Massilia sp. NR 4-1.
KEGG pathway mnr01100
